One subsystem of blankName (JBiaggi/GECKO), a genome-scale metabolic model of Yarrowia lipolytica CLIB122: 8 reactions.

reaction | equation | compartment | EC | gene rule | PMID
phosphatidate transport, ER membrane-mitochondrial membrane | phosphatidate [endoplasmic reticulum membrane] → phosphatidate [mitochondrial membrane] | several | - | - | -
phosphatidate transport, ER membrane-mitochondrial membrane (reversible) | phosphatidate [mitochondrial membrane] → phosphatidate [endoplasmic reticulum membrane] | several | - | - | -
phosphatidyl-L-serine transport, ER membrane-mitochondrial membrane | phosphatidyl-L-serine [endoplasmic reticulum membrane] → phosphatidyl-L-serine [mitochondrial membrane] | several | - | - | -
phosphatidyl-L-serine transport, ER membrane-mitochondrial membrane (reversible) | phosphatidyl-L-serine [mitochondrial membrane] → phosphatidyl-L-serine [endoplasmic reticulum membrane] | several | - | - | -
phosphatidylethanolamine transport, mitochondrial membrane-ER membrane | phosphatidylethanolamine [mitochondrial membrane] → phosphatidylethanolamine [endoplasmic reticulum membrane] | several | - | - | -
phosphatidylethanolamine transport, mitochondrial membrane-ER membrane (reversible) | phosphatidylethanolamine [endoplasmic reticulum membrane] → phosphatidylethanolamine [mitochondrial membrane] | several | - | - | -
phosphatidylcholine transport, ER membrane-mitochondrial membrane | phosphatidylcholine [endoplasmic reticulum membrane] → phosphatidylcholine [mitochondrial membrane] | several | - | - | -
phosphatidylcholine transport, ER membrane-mitochondrial membrane (reversible) | phosphatidylcholine [mitochondrial membrane] → phosphatidylcholine [endoplasmic reticulum membrane] | several | - | - | -

Subsystem: Transport, ER membrane to mitochondrial membrane